Model Exported from COBRA Toolbox (emilpaulitz/PCM): MetaCyc:3,8-divinyl-chlorophyllide a biosynthesis I (aerobic, light-dependent)
Organism: an organism or community that the file does not name
4 reactions and 14 genes.

1. uroporphyrinogen III decarboxylase d0, EC 4.1.1.37
   4 H+, proton + Uroporphyrinogen_III -> 4 CO2, carbon dioxide + Coproporphyrinogen_III  (chloroplast)
   Genes: LOC122027209 or LOC122029587 or LOC122050966 or LOC122055540 or lcl_NC_056004.1_prot_XP_042442061.1_956 or lcl_NC_056005.1_prot_XP_042444576.1_868

2. coproporphyrinogen III oxidase d0, EC 1.3.3.3
   O2, oxygen + 2 H+, proton + Coproporphyrinogen_III -> 2 H2O, water + 2 CO2, carbon dioxide + Protoporphyrinogen_IX  (chloroplast)
   Genes: LOC121991972 or LOC121995881

3. protoporphyrinogen-IX:oxygen oxidoreductase, EC 1.3.3.4
   3 O2, oxygen + Protoporphyrinogen_IX -> 3 Hydrogen peroxide + Protoporphyrin  (chloroplast)
   Genes: LOC122010073 or LOC122015956

4. magnesium-protoporphyrin IX monomethyl ester (oxidative) cyclase, EC 1.14.13.81
   NADPH + O2, oxygen + H+, proton + 13(1)-Hydroxy-magnesium-protoporphyrin IX 13-monomethyl ester -> 2 H2O, water + NADP+ + 13(1)-Oxo-magnesium-protoporphyrin IX 13-monomethyl ester  (chloroplast)
   Genes: LOC122042525 or LOC122047043 or lcl_NC_055988.1_prot_XP_042458613.1_3631 or lcl_NC_055989.1_prot_XP_042464005.1_3691

Genes: LOC122010073, LOC122015956, LOC122027209, LOC122029587, LOC122050966, LOC122055540, lcl_NC_056004.1_prot_XP_042442061.1_956, lcl_NC_056005.1_prot_XP_042444576.1_868, LOC121991972, LOC121995881, LOC122042525, LOC122047043, lcl_NC_055988.1_prot_XP_042458613.1_3631, lcl_NC_055989.1_prot_XP_042464005.1_3691